AGORA2 Bacillus cereus BAG6X1 2: NAD metabolism
Organism: Bacillus cereus BAG6X1 2
18 reactions and 30 genes.

1. L-aspartate oxidase (ASPO1), EC 1.4.3.16
   L-aspartate + H2O + O2 → Hydrogen peroxide + Ammonium + Oxaloacetate  (cytosol)
   Genes: WP_002122749.1 or IEQ_RS19080
   MetaNetX MNXR81763

2. L-aspartate oxidase (ASPO5), EC 1.4.3.16
   L-aspartate + Fumarate → H+ + Iminoaspartate + Succinate  (cytosol)

3. quinolinate synthase (QULNS), EC 4.1.99.-
   Dihydroxyacetone phosphate + Iminoaspartate → 2 H2O + phosphate + quinolinate(2-)  (cytosol)
   Genes: 1053195.3.3901.peg
   MetaNetX MNXR84092

4. Nicotinate-Nucleotide Diphosphorylase (Carboxylating) (NNDPR), EC 2.4.2.19
   2 H+ + 5-Phospho-alpha-D-ribose 1-diphosphate + quinolinate(2-) → CO2 + Nicotinate D-ribonucleotide + Diphosphate  (cytosol)
   Genes: 1053195.3.3902.peg
   Rhea 12736; KEGG R03348; MetaNetX MNXR101980

5. Nicotinate-Nucleotide Adenylyltransferase (NNATr), EC 2.7.7.1, 2.7.7.18
   ATP + H+ + Nicotinate D-ribonucleotide → Deamino-NAD+ + Diphosphate  (cytosol)
   Genes: 1053195.3.3811_4.peg
   Rhea 22863; KEGG R03005; MetaNetX MNXR101978

6. NAD synthase (nh3) (NADS1), EC 6.3.1.5, 6.3.5.1
   ATP + Deamino-NAD+ + Ammonium → AMP + H+ + NAD+ + Diphosphate  (cytosol)
   Genes: 1053195.3.1724.peg
   Rhea 21191; KEGG R00189; MetaNetX MNXR101897

7. Nicotinate-nucleotide dimethylbenzimidazole phosphoribosyltransferase (NNDMBRT), EC 2.4.2.21
   5,6-Dimethylbenzimidazole + Nicotinate D-ribonucleotide → N1-(5-Phospho-alpha-D-ribosyl)-5,6-dimethylbenzimidazole + H+ + Nicotinate  (cytosol)
   MetaNetX MNXR3837

8. NAPRTase (NAPRT), EC 2.4.2.11
   H+ + Nicotinate + 5-Phospho-alpha-D-ribose 1-diphosphate → Nicotinate D-ribonucleotide + Diphosphate  (cytosol)
   Genes: WP_002123122.1 or IEQ_RS20330 or WP_002116066.1 or IEQ_RS02420
   MetaNetX MNXR101910

9. Nicotinate D-Ribonucleotide Phosphohydrolase (NT5C), EC 3.1.3.-, 3.1.3.5
   H2O + Nicotinate D-ribonucleotide → Nicotinate D-ribonucleoside + phosphate  (cytosol)
   Genes: IEQ_RS17515
   Rhea 30938; KEGG R03346; MetaNetX MNXR102027

10. nucleotide phosphatase (NP1_r), EC 2.4.2.1
   H+ + Nicotinate + alpha-D-Ribose 1-phosphate ⇌ Nicotinate D-ribonucleoside + phosphate  (cytosol)
   Genes: (IEQ_RS06410 or IEQ_RS17445 or IEQ_RS24410) or (WP_000110707.1 or WP_001078443.1)
   MetaNetX MNXR3856

11. Nicotinamide-D-Ribonucleotide Amidohydrolase (r0527), EC 3.5.1.42
   H2O + NMN ⇌ Ammonium + Nicotinate D-ribonucleotide  (cytosol)
   Genes: WP_002119894.1 or WP_002120354.1 or IEQ_RS12930 or IEQ_RS11670 or WP_002120704.1 or IEQ_RS13770
   MetaNetX MNXR83456

12. L-aspartate oxidase (ASPO6), EC 1.4.3.16
   L-aspartate + O2 → Hydrogen peroxide + H+ + Iminoaspartate  (cytosol)
   Genes: 1053195.3.3903.peg
   MetaNetX MNXR81767

13. NAD Kinase (NADK), EC 2.7.1.23
   ATP + NAD+ → ADP + H+ + NADP+  (cytosol)
   Genes: IEQ_RS05055
   Rhea 18632; KEGG R00104; MetaNetX MNXR101882

14. NAD kinase (dTTP) (NADK2), EC 2.7.1.23
   dTTP + NAD+ → dTDP + H+ + NADP+  (cytosol)
   Genes: IEQ_RS05055
   MetaNetX MNXR94325

15. nicotinamide-nucleotide adenylyltransferase (NMNAT), EC 2.7.7.1, 2.7.7.18
   ATP + H+ + NMN → NAD+ + Diphosphate  (cytosol)
   Genes: IEQ_RS18295 or IEQ_RS18620
   Rhea 21363; KEGG R00137; MetaNetX MNXR95841

16. NMN phosphatase (NMNPH), EC 3.1.3.2
   ADP + H+ + NMN → ATP + N-Ribosylnicotinamide  (cytosol)
   Genes: IEQ_RS16035 or IEQ_RS08965
   MetaNetX MNXR4644

17. Purine-Nucleoside Phosphorylase (PNP), EC 2.4.2.-, 2.4.2.1
   phosphate + N-Ribosylnicotinamide ⇌ H+ + Nicotinamide + alpha-D-Ribose 1-phosphate  (cytosol)
   Genes: (IEQ_RS17445 or IEQ_RS06410 or IEQ_RS24410) or IEQ_RS17445 or (WP_001078443.1 or WP_000110707.1)
   KEGG R02294; MetaNetX MNXR103048

18. nicotinamidase (NNAM), EC 3.5.1.19
   H2O + Nicotinamide → Nicotinate + Ammonium  (cytosol)
   Genes: IEQ_RS21540 or IEQ_RS09705
   MetaNetX MNXR83458

Genes: WP_002122749.1, IEQ_RS19080, 1053195.3.3903.peg, IEQ_RS05055, 1053195.3.1724.peg, WP_002123122.1, IEQ_RS20330, WP_002116066.1, IEQ_RS02420, IEQ_RS18295, IEQ_RS18620, IEQ_RS16035, IEQ_RS08965, IEQ_RS21540, IEQ_RS09705, 1053195.3.3811_4.peg, 1053195.3.3902.peg, IEQ_RS06410, IEQ_RS17445, IEQ_RS24410, WP_000110707.1, WP_001078443.1, IEQ_RS17515, 1053195.3.3901.peg, WP_002119894.1, WP_002120354.1, IEQ_RS12930, IEQ_RS11670, WP_002120704.1, IEQ_RS13770